Pathway: Exopolysaccharide biosynthesis - Acinetobacter sp. WCHAc010052
KEGG pathway acwc00543
Organism: Acinetobacter sp. WCHAc010052 (Prokaryotes > Bacteria > other Gammaproteobacteria > Acinetobacter)
Genes are placed on KEGG's reference pathway by orthology. The organism may not use every step.
Only part of this genome's gene assignments is listed here.
Class: Metabolism > Glycan biosynthesis and metabolism

## Genes
cysE (CDG61_10840): serine O-acetyltransferase [K00640; EC 2.3.1.30]
pgaC (CDG61_12590): poly-beta-1,6-N-acetyl-D-glucosamine synthase [K11936; EC 2.4.1.-]
